ammonia assimilation cycle III in an organism or community that the file does not name
Subsystem of filtered-Reactions.tbl (DriesClose/Validation-PaRMMoSaHN), a genome-scale metabolic model of an organism or community that the file does not name. It holds 5 reactions and 3 genes.

1. D-Glutamine amidohydrolase, EC 3.5.1.38, 3.5.1.2
   H2O + D-Glutamine -> NH3 + D-Glutamate  (cytosol)
   Genes: MAHDIM_06835 and MAHDIM_08320

2. glutamine synthetase, putative, EC 6.3.1.2
   ATP + NH3 + Undecaprenyl-diphospho-N-acetylmuramoyl-(N-acetylglucosamine)-L-alanyl-D-glutamyl-L-lysyl-D-alanyl-D-alanine -> Phosphate + H+ + ADP + Undecaprenyl-diphospho-N-acetylmuramoyl-(N-acetylglucosamine)-L-alanyl-D-glutaminyl-L-lysyl-D-alanyl-D-alanine  (cytosol)
   Genes: MAHDIM_12495

3. glutamine synthetase, putative, EC 6.3.1.2
   ATP + NH3 + Undecaprenyl-diphospho-N-acetylmuramoyl--N-acetylglucosamine-L-ala-D-glu-meso-2-6-diaminopimeloyl-D-ala-D-ala -> Phosphate + H+ + ADP + Undecaprenyl-diphospho-N-acetylmuramoyl-(N-acetylglucosamine)-L-alanyl-D-glutaminyl-meso-2,6-diaminopimeloyl-D-alanyl-D-alanine  (cytosol)
   Genes: MAHDIM_12495

4. L-Glutamate:ammonia ligase (ADP-forming), EC 6.3.1.2
   ATP + L-Glutamate + NH3 -> Phosphate + H+ + ADP + L-Glutamine  (cytosol)
   Genes: MAHDIM_12495

5. L-Glutamine amidohydrolase, EC 3.5.1.38, 3.5.1.2
   H2O + L-Glutamine -> L-Glutamate + NH3  (cytosol)
   Genes: MAHDIM_06835 and MAHDIM_08320

Genes: MAHDIM_12495, MAHDIM_06835, MAHDIM_08320